Pantothenate and CoA biosynthesis - Clostridium sp. BNL1100
KEGG pathway clb00770
Organism: Clostridium sp. BNL1100 (Prokaryotes > Bacteria > Clostridia > Clostridium)
Projected from a reference pathway through KEGG orthologs, so not all of it need apply to this organism.
Class: Metabolism > Metabolism of cofactors and vitamins

[Coenzyme A biosynthesis, pantothenate => CoA (module M00120, complete in this genome)]
1. Pantothenate => D-4'-Phosphopantothenate. ATP + Pantothenate <=> ADP + D-4'-Phosphopantothenate (R03018, EC 2.7.1.33). Catalysed by type III pantothenate kinase: Clo1100_0134; type II pantothenate kinase: Clo1100_1784.
2. D-4'-Phosphopantothenate => (R)-4'-Phosphopantothenoyl-L-cysteine. CTP + D-4'-Phosphopantothenate + L-Cysteine <=> CMP + Diphosphate + (R)-4'-Phosphopantothenoyl-L-cysteine (R04231, EC 6.3.2.5). Catalysed by phosphopantothenate---cysteine ligase (CTP): Clo1100_3841.
3. (R)-4'-Phosphopantothenoyl-L-cysteine => Pantetheine 4'-phosphate. (R)-4'-Phosphopantothenoyl-L-cysteine <=> Pantetheine 4'-phosphate + CO2 (R03269, EC 4.1.1.36). Catalysed by phosphopantothenoylcysteine decarboxylase: Clo1100_3842.
4. Pantetheine 4'-phosphate <=> Dephospho-CoA. ATP + Pantetheine 4'-phosphate <=> Diphosphate + Dephospho-CoA (R03035, EC 2.7.7.3). Catalysed by pantetheine-phosphate adenylyltransferase: Clo1100_2221.
5. Dephospho-CoA => CoA. ATP + Dephospho-CoA <=> ADP + CoA (R00130, EC 2.7.1.24). Catalysed by dephospho-CoA kinase: Clo1100_2471.

[Pantothenate biosynthesis, valine/L-aspartate => pantothenate (module M00119, partly present)]
1. L-Valine <=> 3-Methyl-2-oxobutanoic acid. L-Valine + 2-Oxoglutarate <=> 3-Methyl-2-oxobutanoic acid + L-Glutamate (R01214, EC 2.6.1.42). Catalysed by branched-chain amino acid aminotransferase: Clo1100_2132, Clo1100_2218.
2. 3-Methyl-2-oxobutanoic acid => 2-Dehydropantoate. 5,10-Methylenetetrahydrofolate + 3-Methyl-2-oxobutanoic acid + H2O <=> Tetrahydrofolate + 2-Dehydropantoate (R01226, EC 2.1.2.11). Catalysed by 3-methyl-2-oxobutanoate hydroxymethyltransferase: Clo1100_2115.
3. 2-Dehydropantoate <=> (R)-Pantoate. Reaction R02472. No gene is listed for this step.
4. New starting compound: L-Aspartate => beta-Alanine. L-Aspartate <=> beta-Alanine + CO2 (R00489, EC 4.1.1.11). Catalysed by aspartate 1-decarboxylase: Clo1100_2113.
5. (R)-Pantoate + beta-Alanine => Pantothenate. ATP + (R)-Pantoate + beta-Alanine <=> AMP + Diphosphate + Pantothenate (R02473, EC 6.3.2.1). Catalysed by pantoate--beta-alanine ligase: Clo1100_2114.

[Further reactions]
- Pantetheine 4'-phosphate <=> Dephospho-CoA. Dephospho-CoA + H2O <=> Pantetheine 4'-phosphate + AMP (R03036, EC 3.6.1.9). Catalysed by nucleoside triphosphate diphosphatase: Clo1100_3807.
- CoA + Apo-[acyl-carrier protein] => Acyl-carrier protein + Adenosine 3',5'-bisphosphate. CoA + Apo-[acyl-carrier protein] <=> Adenosine 3',5'-bisphosphate + Acyl-carrier protein (R01625, EC 2.7.8.7, 2.7.8.-). Catalysed by holo-[acyl-carrier protein] synthase: Clo1100_0033; 4'-phosphopantetheinyl transferase: Clo1100_1750.
- Pyruvate => (S)-2-Acetolactate. (S)-2-Acetolactate + CO2 <=> 2 Pyruvate (R00226, EC 2.2.1.6). Catalysed by acetolactate synthase I/II/III large subunit: Clo1100_0329, Clo1100_4051; acetolactate synthase I/III small subunit: Clo1100_4050.
- (S)-2-Acetolactate => (R)-2,3-Dihydroxy-3-methylbutanoate. (R)-2,3-Dihydroxy-3-methylbutanoate + NADP+ <=> (S)-2-Acetolactate + NADPH + H+ (R04439, EC 1.1.1.86). Catalysed by ketol-acid reductoisomerase: Clo1100_4049.
- (R)-2,3-Dihydroxy-3-methylbutanoate => 3-Methyl-2-oxobutanoic acid. (R)-2,3-Dihydroxy-3-methylbutanoate <=> 3-Methyl-2-oxobutanoic acid + H2O (R04441, EC 4.2.1.9). Catalysed by dihydroxy-acid dehydratase: Clo1100_0328.
- Pantetheine => Pantetheine 4'-phosphate. ATP + Pantetheine <=> ADP + Pantetheine 4'-phosphate (R02971, EC 2.7.1.33). Catalysed by type III pantothenate kinase: Clo1100_0134; type II pantothenate kinase: Clo1100_1784.
- N-((R)-Pantothenoyl)-L-cysteine => (R)-4'-Phosphopantothenoyl-L-cysteine. ATP + N-((R)-Pantothenoyl)-L-cysteine <=> ADP + (R)-4'-Phosphopantothenoyl-L-cysteine (R04391, EC 2.7.1.33). Catalysed by type III pantothenate kinase: Clo1100_0134; type II pantothenate kinase: Clo1100_1784.

[Modules complete in this genome]
- Valine/isoleucine biosynthesis, pyruvate => valine / 2-oxobutanoate => isoleucine (M00019)
- Coenzyme A biosynthesis, pantothenate => CoA (M00120)
